One subsystem of Ochrobactrum_A_rhizosphaerae_MAG_01_testmultiplegenomes (TheMEMOLab/SalmonMicrobialGenomeAtlas_SMGA), a genome-scale metabolic model of an organism or community that the file does not name: 110 reactions.
The model file names no subsystems; reactions are grouped by the subsystem or pathway that their identifiers have in BiGG, VMH, KEGG or MetaCyc, so a group may be only a fragment of its pathway.

- ATP + H2O -> H+ + ADP + Phosphate in the cytosol. DM_atp_c_, no gene assigned.
Boundary reactions, extracellular space, both ways: 1,2-Diacyl-sn-glycerol (dioctadecanoyl, n-C18:0); 1,5-Diaminopentane; 4-Hydroxybenzoate; N-Acetyl-D-glucosamine; D-Alanine; L-Alanine; D-Alanyl-D-alanine; Allantoin; S-Adenosyl-L-methionine; L-Arabinose; Arbutin; L-Arginine; L-Asparagine; L-Aspartate; Biotin; Calcium; Cob(I)alamin; Cadmium; Cys Gly; Chloride; CO2; Co2+; Cytosine; Copper; L-Cysteine; Dodecanoate (n-C12:0); Fe2+; Iron (Fe3+); Ferrichrome; Folate; D-Fructose; Fumarate; D-Galactose; Galactitol; D-Glucosamine; D-Glucose; L-Glutamine; L-Glutamate; Glycine; Glycine betaine; Glycerol; Glycerol 3-phosphate; glycys; Reduced glutathione; H+; Hydrogen; H2O; Mercury charged 2; L-Histidine; Hypoxanthine; L-Isoleucine; Potassium; L-Lactate; L-Leucine; L-Lysine; D-Malate; L-Malate; Maltose; Maltohexaose; Maltotriose; D-Mannose; Methanol; D-Methionine; L-Methionine; L-methionine-R-sulfoxide; L-Methionine Sulfoxide; Magnesium; Manganese; D-Mannitol; Molybdate; Sodium; Nicotinate; Ammonium; Nickel; O2; Ornithine; Pb; L-Phenylalanine; Protoheme; Phosphate; pnto_R; Diphosphate; ppn; L-Proline; Putrescine; Pyridoxal; Ubiquinone-8; Riboflavin; Salicin; D-Sorbitol; D-Serine; L-Serine; Sulfate; Spermidine; Succinate; Sucrose; Taurine; Thiamin; L-Threonine; Thymine; Trehalose; L-Tryptophan; Thiosulfate; L-Tyrosine; Uracil; L-Valine; D-Xylose; Zinc.
Boundary reactions, cytosol, both ways: Biomass: total.

Subsystem: Exchange/demand reaction